One subsystem of iPP668 (opencobra/m_model_collection), a genome-scale metabolic model of an organism or community that the file does not name: 5 reactions.
The model file names no subsystems; reactions are grouped by the subsystem or pathway that their identifiers have in BiGG, VMH, KEGG or MetaCyc, so a group may be only a fragment of its pathway.

1. Thiamin diphosphatase  extracellular, EC 3.1.3.2
   thmpp + 2 h2o => h + thm + 2 pi  (extracellular)

2. Thiamin phosphatase, EC 3.1.3.2
   h2o + thmmp => thm + pi  (cytoplasm)

3. Thiamine diphosphokinase, EC 2.7.6.2
   thm + atp => h + thmpp + amp  (cytoplasm)

4. Thiamine diphosphate kinase, EC 2.7.4.15, 2.7.6.2
   atp + thmpp => thmtp + adp  (cytoplasm)

5. Thiamin phosphatase  extracellular, EC 3.1.3.2
   h2o + thmmp => thm + pi  (extracellular)

Subsystem: Thiamine metabolism